AGORA2 Streptococcus agalactiae CCUG 44077: Citric acid cycle
Organism: Streptococcus agalactiae CCUG 44077
4 reactions and 3 genes.

1. fumarate reductase, EC 1.3.99.1
   2-Demethylmenaquinol 8 + Fumarate → 2-Demethylmenaquinone 8 + Succinate  (cytosol)
   MetaNetX MNXR69006

2. fumarate reductase, EC 1.3.99.1
   Fumarate + Ubiquinol-8 → Ubiquinone-8 + Succinate  (cytosol)

3. Malate Dehydrogenase, EC 1.1.1.299, 1.1.1.37
   L-malate + NAD+ ⇌ H+ + NADH + Oxaloacetate  (cytosol)
   Genes: WP_001293705.1 or WP_001293705.1
   Rhea 21435; KEGG R00342; MetaNetX MNXR101439

4. ITP oxaloacetate carboxy lyase adding ITP phosphoenolpyruvate forming, irreversible
   ITP(3-) + Oxaloacetate → CO2 + IDP(3-) + Phosphoenolpyruvate  (cytosol)
   Genes: SAG0070_RS114605 or WP_000595814.1